Nucleotide salvage pathway in Escherichia coli 1827 70
Subsystem of AGORA2 Escherichia coli 1827 70, a genome-scale metabolic model of Escherichia coli 1827 70, version 2.01. It holds 4 reactions and 6 genes.

1. Adenine Phosphoribosyltransferase (ADPT), EC 2.4.2.7, 2.4.2.8
   Adenine + 5-Phospho-alpha-D-ribose 1-diphosphate → AMP + Diphosphate  (cytosol)
   Genes: EC182770_RS05365 or WP_000127356.1
   Rhea 16612; KEGG R00190; MetaNetX MNXR95482

2. Guanine Phosphoribosyltransferase (GUAPRT), EC 2.4.2.22, 2.4.2.7, 2.4.2.8
   Guanine + 5-Phospho-alpha-D-ribose 1-diphosphate → GMP + Diphosphate  (cytosol)
   Genes: EC182770_RS03580 or EC182770_RS04330
   Rhea 25427; KEGG R01229; MetaNetX MNXR100409

3. Hypoxanthine Phosphoribosyltransferase (Hypoxanthine) (HXPRT), EC 2.4.2.8
   Hypoxanthine + 5-Phospho-alpha-D-ribose 1-diphosphate → IMP + Diphosphate  (cytosol)
   Genes: EC182770_RS03580
   Rhea 17976; KEGG R01132; MetaNetX MNXR100752

4. uracil phosphoribosyltransferase (UPPRT), EC 2.4.2.9
   5-Phospho-alpha-D-ribose 1-diphosphate + uracil → Diphosphate + UMP  (cytosol)
   Genes: (EC182770_RS19650 or WP_001295473.1) and unknown gene
   KEGG R00966; MetaNetX MNXR105142